One subsystem of The Consensus Genome-Scale Metabolic Model of Yeast (hongzhonglu/digital_cell_course), a genome-scale metabolic model of Saccharomyces cerevisiae S288C: 196 reactions and 83 genes.

1. ATPase, cytosolic, EC 3.6.1.5, 3.6.3.6
   ATP [cytoplasm] + H2O [cytoplasm] => ADP [cytoplasm] + H+ [extracellular] + phosphate [cytoplasm]
   Genes: (PMP1 and PMP2 and PMA1) or (PMP1 and PMP2 and PMA2) or YND1
   Evidence: PMID 10409709

2. (R,R)-butanediol transport
   (R,R)-2,3-butanediol [cytoplasm] <=> (R,R)-2,3-butanediol [extracellular]
   Evidence: PMID 10938079

3. 2-methylbutyl transport
   2-methylbutyl acetate [cytoplasm] => 2-methylbutyl acetate [extracellular]
   Evidence: PMID 10653746

4. 5-formyltetrahydrofolic acid transport
   5-formyltetrahydrofolic acid [extracellular] <=> 5-formyltetrahydrofolic acid [cytoplasm]
   Evidence: PMID 8573145

5. acetic ester transport
   ethyl acetate [cytoplasm] => ethyl acetate [extracellular]
   Evidence: PMID 10653746

6. adenine transport
   adenine [extracellular] + H+ [extracellular] => adenine [cytoplasm] + H+ [cytoplasm]
   Genes: FCY2 or FCY21 or FCY22

7. adenosine transport
   adenosine [extracellular] + H+ [extracellular] => adenosine [cytoplasm] + H+ [cytoplasm]
   Genes: FUN26
   Evidence: PMID 10827169

8. ammonia transport
   ammonium [extracellular] <=> ammonium [cytoplasm]
   Genes: ATO3 or MEP1 or MEP2 or MEP3
   Evidence: PMID 12966084

9. choline transport
   choline [extracellular] + H+ [extracellular] => choline [cytoplasm] + H+ [cytoplasm]
   Genes: HNM1

10. cytidine transport
   cytidine [extracellular] + H+ [extracellular] => cytidine [cytoplasm] + H+ [cytoplasm]
   Genes: FUN26
   Evidence: PMID 10827170

11. cytosine transport
   cytosine [extracellular] + H+ [extracellular] => cytosine [cytoplasm] + H+ [cytoplasm]
   Genes: FCY2 or FCY21 or FCY22 or TPN1

12. D-fructose transport
   D-fructose [extracellular] => D-fructose [cytoplasm]
   Genes: HXT15 or HXT7 or HXT6 or HXT3 or HXT13 or HXT10 or HXT4 or HXT1 or HXT5 or HXT8 or HXT9 or HXT16 or HXT2 or HXT17 or HXT11
   Note: equation curated (Issue #332)

13. D-mannose transport
   D-mannose [extracellular] + H+ [extracellular] => D-mannose [cytoplasm] + H+ [cytoplasm]
   Genes: HXT15 or HXT7 or HXT1 or HXT6 or HXT3 or HXT13 or HXT10 or HXT5 or HXT8 or HXT9 or HXT16 or HXT17 or HXT11

14. episterol transport
   episterol [extracellular] <=> episterol [cytoplasm]
   Genes: PDR11 or AUS1
   Evidence: PMID 12077145

15. ergosterol transport
   ergosterol [extracellular] <=> ergosterol [cytoplasm]
   Genes: PDR11 or AUS1
   Evidence: PMID 12077145

16. ethanolamine transport
   ethanolamine [extracellular] <=> ethanolamine [cytoplasm]
   Genes: HNM1
   Evidence: PMID 15201274

17. fecosterol transport
   fecosterol [extracellular] <=> fecosterol [cytoplasm]
   Genes: PDR11 or AUS1
   Evidence: PMID 12077145

18. folic acid transport
   folate [extracellular] <=> folate [cytoplasm]
   Evidence: PMID 15215118

19. glucose transport
   D-glucose [extracellular] => D-glucose [cytoplasm]
   Genes: HXT15 or MPH2 or HXT7 or HXT6 or HXT3 or STL1 or HXT13 or HXT10 or HXT4 or HXT1 or HXT5 or HXT8 or HXT9 or HXT16 or MPH3 or GAL2 or HXT2 or HXT17 or HXT11 or CIN10
   Evidence: PMID 10618490

20. glycerol transport
   glycerol [extracellular] + H+ [extracellular] => glycerol [cytoplasm] + H+ [cytoplasm]
   Genes: STL1 or GUP1 or GUP2
   Evidence: PMID 15703210, 21623372

21. glycine transport
   H+ [extracellular] + L-glycine [extracellular] <=> H+ [cytoplasm] + L-glycine [cytoplasm]
   Genes: AGP1 or GAP1 or TAT2 or PUT4 or DIP5
   Evidence: PMID 9573211

22. guanine transport
   guanine [extracellular] + H+ [extracellular] <=> guanine [cytoplasm] + H+ [cytoplasm]
   Genes: FCY2 or FCY21 or FCY22

23. inositol transport
   H+ [extracellular] + myo-inositol [extracellular] => H+ [cytoplasm] + myo-inositol [cytoplasm]
   Genes: ITR1 or ITR2

24. iron (II) transport
   iron(2+) [extracellular] => iron(2+) [cytoplasm]
   Genes: FET4 or FET3
   Evidence: PMID 9115232

25. isoamyl acetate transport
   isoamyl acetate [cytoplasm] => isoamyl acetate [extracellular]
   Evidence: PMID 10653746

26. isobutyl acetate transport
   isobutyl acetate [cytoplasm] => isobutyl acetate [extracellular]
   Evidence: PMID 10653746

27. L-alanine transport
   H+ [extracellular] + L-alanine [extracellular] <=> H+ [cytoplasm] + L-alanine [cytoplasm]
   Genes: AGP1 or GAP1 or PUT4 or DIP5
   Evidence: PMID 7495881, 9489675

28. L-arganine transport
   H+ [extracellular] + L-arginine [extracellular] <=> H+ [cytoplasm] + L-arginine [cytoplasm]
   Genes: CAN1 or GAP1 or ALP1

29. L-asparagine transport
   H+ [extracellular] + L-asparagine [extracellular] <=> H+ [cytoplasm] + L-asparagine [cytoplasm]
   Genes: AGP1 or GNP1 or GAP1 or DIP5
   Evidence: PMID 8660458

30. L-aspartate transport
   H+ [extracellular] + L-aspartate [extracellular] <=> H+ [cytoplasm] + L-aspartate [cytoplasm]
   Genes: AGP3 or GAP1 or DIP5

31. L-cystine transport
   H+ [extracellular] + L-cysteine [extracellular] <=> H+ [cytoplasm] + L-cysteine [cytoplasm]
   Genes: BAP2 or TAT1 or AGP1 or BAP3 or GNP1 or GAP1 or TAT2
   Evidence: PMID 9573211

32. L-glutamate transport
   H+ [extracellular] + L-glutamate [extracellular] <=> H+ [cytoplasm] + L-glutamate [cytoplasm]
   Genes: AGP1 or AGP3 or GAP1 or DIP5

33. L-glutamine transport
   H+ [extracellular] + L-glutamine [extracellular] <=> H+ [cytoplasm] + L-glutamine [cytoplasm]
   Genes: AGP1 or GNP1 or GAP1 or DIP5

34. L-histidine transport
   H+ [extracellular] + L-histidine [extracellular] <=> H+ [cytoplasm] + L-histidine [cytoplasm]
   Genes: TAT1 or HIP1 or GAP1

35. L-isoleucine transport
   H+ [extracellular] + L-isoleucine [extracellular] <=> H+ [cytoplasm] + L-isoleucine [cytoplasm]
   Genes: BAP2 or TAT1 or AGP1 or BAP3 or GAP1

36. L-leucine transport
   H+ [extracellular] + L-leucine [extracellular] <=> H+ [cytoplasm] + L-leucine [cytoplasm]
   Genes: BAP2 or TAT1 or AGP1 or BAP3 or GNP1 or GAP1

37. L-methionine transport
   H+ [extracellular] + L-methionine [extracellular] <=> H+ [cytoplasm] + L-methionine [cytoplasm]
   Genes: BAP2 or AGP1 or BAP3 or GNP1 or MUP1 or MUP3 or GAP1

38. L-phenylalanine transport
   H+ [extracellular] + L-phenylalanine [extracellular] <=> H+ [cytoplasm] + L-phenylalanine [cytoplasm]
   Genes: BAP2 or AGP1 or BAP3 or GAP1 or TAT2

39. L-serine transport
   H+ [extracellular] + L-serine [extracellular] <=> H+ [cytoplasm] + L-serine [cytoplasm]
   Genes: AGP1 or GNP1 or AGP3 or GAP1 or DIP5 or TMS1

40. L-threonine transport
   H+ [extracellular] + L-threonine [extracellular] <=> H+ [cytoplasm] + L-threonine [cytoplasm]
   Genes: AGP1 or GNP1 or GAP1
   Evidence: PMID 9489675

41. L-tryptophan transport
   H+ [extracellular] + L-tryptophan [extracellular] <=> H+ [cytoplasm] + L-tryptophan [cytoplasm]
   Genes: BAP2 or TAT1 or BAP3 or GAP1 or TAT2
   Evidence: PMID 9573211

42. L-tyrosine transport
   H+ [extracellular] + L-tyrosine [extracellular] <=> H+ [cytoplasm] + L-tyrosine [cytoplasm]
   Genes: BAP2 or TAT1 or AGP1 or BAP3 or GAP1 or TAT2

43. L-valine transport
   H+ [extracellular] + L-valine [extracellular] <=> H+ [cytoplasm] + L-valine [cytoplasm]
   Genes: BAP2 or TAT1 or AGP1 or BAP3 or GAP1

44. lanosterol transport
   lanosterol [extracellular] <=> lanosterol [cytoplasm]
   Genes: PDR11 or AUS1
   Evidence: PMID 12077145

45. nicotinate transport
   nicotinate [extracellular] <=> nicotinate [cytoplasm]
   Genes: TNA1
   Evidence: PMID 10869563

46. phenethyl acetate transport
   phenethyl acetate [cytoplasm] => phenethyl acetate [extracellular]
   Evidence: PMID 10653746

47. phosphate transport
   H+ [extracellular] + phosphate [extracellular] <=> H+ [cytoplasm] + phosphate [cytoplasm]
   Genes: PHO89 or PHO87 or PHO90 or PHO84 or PHO91

48. potassium transport
   H+ [extracellular] + potassium [extracellular] <=> H+ [cytoplasm] + potassium [cytoplasm]
   Genes: NHX1 or TRK1
   Evidence: PMID 3043197

49. sodium proton antiporter
   H+ [extracellular] + sodium [cytoplasm] <=> H+ [cytoplasm] + sodium [extracellular]
   Genes: NHX1 or NHA1

50. sulfate uniport
   sulphate [extracellular] => sulphate [cytoplasm]
   Genes: SUL1 or SUL2

51. taurine transport
   taurine [cytoplasm] <=> taurine [extracellular]
   Evidence: PMID 8293962

52. thiamine transport
   H+ [extracellular] + thiamine [extracellular] => H+ [cytoplasm] + thiamine [cytoplasm]
   Genes: THI7 or NRT1 or THI72
   Note: MetaNetX ID curated (PR #220)

53. water diffusion
   H2O [extracellular] <=> H2O [cytoplasm]
   Genes: AQY2 or AQY1
   Evidence: PMID 9765289

54. 2-isopropylmalate transport
   2-isopropylmalate [cytoplasm] <=> 2-isopropylmalate [extracellular]

55. 2-methyl-1-butanol transport
   2-methylbutanol [cytoplasm] <=> 2-methylbutanol [extracellular]

56. 2-methylbutanal transport
   2-methylbutanal [cytoplasm] <=> 2-methylbutanal [extracellular]

57. 2-methylpropanal transport
   isobutyraldehyde [cytoplasm] <=> isobutyraldehyde [extracellular]

58. 2-phenylethanol transport
   2-phenylethanol [extracellular] <=> 2-phenylethanol [cytoplasm]

59. 3-methyl-oxopentanoate trasport
   (S)-3-methyl-2-oxopentanoate [extracellular] <=> (S)-3-methyl-2-oxopentanoate [cytoplasm]

60. 3-methylbutanal transport
   3-methylbutanal [cytoplasm] <=> 3-methylbutanal [extracellular]
   Note: MetaNetX ID curated (PR #220)

61. 4-aminobenzoate transport
   4-aminobenzoate [cytoplasm] <=> 4-aminobenzoate [extracellular]

62. 7,8-diaminononanoate transport
   7,8-diaminononanoate [extracellular] <=> 7,8-diaminononanoate [cytoplasm]

63. acetaldehyde transport
   acetaldehyde [extracellular] <=> acetaldehyde [cytoplasm]

64. citrate transport
   citrate [extracellular] <=> citrate [cytoplasm]

65. CO2 transport
   carbon dioxide [cytoplasm] <=> carbon dioxide [extracellular]

66. D-glucosamine 6-phosphate uniport
   alpha-D-glucosamine 6-phosphate [extracellular] <=> alpha-D-glucosamine 6-phosphate [cytoplasm]

67. D-sorbitol transport
   D-glucitol [extracellular] <=> D-glucitol [cytoplasm]
   Genes: HXT15 or HXT13 or HXT16 or HXT17

68. deoxyadenosine transport
   2'-deoxyadenosine [extracellular] => 2'-deoxyadenosine [cytoplasm]

69. deoxycytidine transport
   deoxycytidine [extracellular] => deoxycytidine [cytoplasm]

70. deoxyguanosine transport
   2'-deoxyguanosine [extracellular] => 2'-deoxyguanosine [cytoplasm]

71. deoxyinosine transport
   2'-deoxyinosine [extracellular] => 2'-deoxyinosine [cytoplasm]

72. dTTP uniport
   dTTP [extracellular] <=> dTTP [cytoplasm]

73. ethanol transport
   ethanol [cytoplasm] <=> ethanol [extracellular]

74. myristate (n-C14:0) transport
   myristate [extracellular] <=> myristate [cytoplasm]

75. formate transport
   formate [extracellular] <=> formate [cytoplasm]
   Genes: AQR1

76. formate transport
   fumarate [extracellular] <=> fumarate [cytoplasm]

77. glycoaldehyde transport
   glycolaldehyde [extracellular] <=> glycolaldehyde [cytoplasm]

78. guanosine transport
   guanosine [extracellular] => guanosine [cytoplasm]

79. H+ diffusion
   H+ [extracellular] => H+ [cytoplasm]

80. hypoxanthine transport
   hypoxanthine [extracellular] <=> hypoxanthine [cytoplasm]

81. indole-3-acetaldehyde transport
   indol-3-ylacetaldehyde [cytoplasm] <=> indol-3-ylacetaldehyde [extracellular]

82. inosine transport
   inosine [extracellular] => inosine [cytoplasm]

83. isoamyl alcohol transport
   isoamylol [cytoplasm] <=> isoamylol [extracellular]

84. isobutyl alcohol transport
   isobutanol [cytoplasm] <=> isobutanol [extracellular]

85. L-arabinitol transport
   L-arabinitol [extracellular] <=> L-arabinitol [cytoplasm]

86. L-homoserine transport
   L-homoserine [extracellular] <=> L-homoserine [cytoplasm]

87. L-malate transport
   (S)-malate [extracellular] <=> (S)-malate [cytoplasm]

88. alpha-ketoglutarate/malate transporter
   (S)-malate [extracellular] + 2-oxoglutarate [cytoplasm] <=> (S)-malate [cytoplasm] + 2-oxoglutarate [extracellular]

89. 2-oxoglutarate transport
   2-oxoglutarate [extracellular] <=> 2-oxoglutarate [cytoplasm]

90. L-sorbitol transport
   L-glucitol [extracellular] <=> L-glucitol [cytoplasm]
   Genes: HXT15 or HXT13 or HXT16 or HXT17

91. L-sorbose transport
   L-sorbose [extracellular] <=> L-sorbose [cytoplasm]
   Genes: HXT15 or HXT7 or HXT6 or HXT3 or HXT13 or HXT10 or HXT4 or HXT5 or HXT8 or HXT9 or HXT16 or HXT17 or HXT11

92. NMN transport
   NMN [extracellular] => NMN [cytoplasm]

93. O2 transport
   oxygen [extracellular] <=> oxygen [cytoplasm]

94. oxaloacetate transport
   oxaloacetate [cytoplasm] <=> oxaloacetate [extracellular]

95. PAP uniport
   adenosine 3',5'-bismonophosphate [extracellular] <=> adenosine 3',5'-bismonophosphate [cytoplasm]

96. phenylacetaldehyde transport
   phenylacetaldehyde [cytoplasm] <=> phenylacetaldehyde [extracellular]

97. succinate transport
   succinate [extracellular] <=> succinate [cytoplasm]

98. thymidine transport
   thymidine [extracellular] <=> thymidine [cytoplasm]

99. tryptophol transport
   tryptophol [cytoplasm] <=> tryptophol [extracellular]

100. xanthine transport
   9H-xanthine [extracellular] <=> 9H-xanthine [cytoplasm]

101. xanthosine transport
   xanthosine [extracellular] => xanthosine [cytoplasm]

102. 14-demethyllanosterol transport
   14-demethyllanosterol [extracellular] <=> 14-demethyllanosterol [cytoplasm]

103. ergosta-5,7,22,24(28)-tetraen-3beta-ol transport
   ergosta-5,7,22,24(28)-tetraen-3beta-ol [extracellular] <=> ergosta-5,7,22,24(28)-tetraen-3beta-ol [cytoplasm]

104. octanoate (n-C8:0) transport
   octanoate [extracellular] <=> octanoate [cytoplasm]

105. decanoate (n-C10:0) transport
   decanoate [extracellular] <=> decanoate [cytoplasm]

106. Broad-range acid phosphatase DET1 (EC 3.1.3.-) (Decreased ergosterol transport protein 1)
   ATP [cytoplasm] + H2O [cytoplasm] + sterols [extracellular] <=> ADP [cytoplasm] + H+ [cytoplasm] + phosphate [cytoplasm] + sterols [cytoplasm]
   Genes: DET1 or YOL075C
   Note: added after new annotation (PR #142)

107. glycerol 2-phosphate(2-) transport
   glycerol 2-phosphate(2-) [extracellular] <=> glycerol 2-phosphate(2-) [cytoplasm]
   Note: added after the Biolog update (PR #149); bigg:GLYC2Ptex;glycerol 2-phosphate(2-)_P Source | MetaNetX ID curated (PR #220)

108. L-Threonine phosphate transport in via proton symport
   H+ [extracellular] + O-phospho-L-threonine [extracellular] <=> H+ [cytoplasm] + O-phospho-L-threonine [cytoplasm]
   Note: added after the Biolog update (PR #149); seed:rxn11407;O-phospho-L-threonine_P Source

109. Guanosine transport via proton symport
   H+ [extracellular] + guanosine 2'-monophosphate [extracellular] <=> H+ [cytoplasm] + guanosine 2'-monophosphate [cytoplasm]
   Note: added after the Biolog update (PR #149); guanosine 2'-monophosphate_P Source

110. Guanosine transport via proton symport(for 3'-GMP)
   H+ [extracellular] + 3'-GMP [extracellular] <=> H+ [cytoplasm] + 3'-GMP [cytoplasm]
   Note: added after the Biolog update (PR #149); 3'-GMP_P Source

111. 2-Phosphoglycolate transport in/out via proton symport
   H+ [extracellular] + 2-phosphoglycolate [extracellular] <=> H+ [cytoplasm] + 2-phosphoglycolate [cytoplasm]
   Note: added after the Biolog update (PR #149); seed:rxn05473;2-phosphoglycolate_P Source

112. cysteamine S-phosphate transport via proton symport
   cysteamine S-phosphate [extracellular] <=> cysteamine S-phosphate [cytoplasm]
   Note: added after the Biolog update (PR #149); cysteamine S-phosphate_P Source

113. 2-aminobutyrate transport
   H+ [extracellular] + 2-aminobutanoate [extracellular] <=> H+ [cytoplasm] + 2-aminobutanoate [cytoplasm]
   Note: added after the Biolog update (PR #149); 2-aminobutanoate_N Source

114. Uridine 2'-phosphate transport in via proton symport
   H+ [extracellular] + uridine 2'-phosphate [extracellular] <=> H+ [cytoplasm] + uridine 2'-phosphate [cytoplasm]
   Note: added after the Biolog update (PR #149); seed:rxn11403;uridine 2'-phosphate_P Source

115. 3'-UMP transport in via proton symport
   H+ [extracellular] + 3'-UMP [extracellular] <=> H+ [cytoplasm] + 3'-UMP [cytoplasm]
   Note: added after the Biolog update (PR #149); seed:rxn05480;3'-UMP_P Source

116. N-phosphocreatine transport
   H+ [extracellular] + N-phosphocreatine [extracellular] <=> H+ [cytoplasm] + N-phosphocreatine [cytoplasm]
   Note: added after the Biolog update (PR #149); N-phosphocreatine_P Source

117. creatinine transport
   H+ [extracellular] + creatinine [extracellular] <=> H+ [cytoplasm] + creatinine [cytoplasm]
   Note: added after the Biolog update (PR #149); N-phosphocreatine_P Source

118. L-arginine phosphate transport in/out via proton symport
   H+ [extracellular] + N(omega)-phospho-L-arginine [extracellular] <=> H+ [cytoplasm] + N(omega)-phospho-L-arginine [cytoplasm]
   Note: added after the Biolog update (PR #149); seed:rxn05502;N(omega)-phospho-L-arginine_P Source

119. Tripolyphosphate transport in via proton symport
   H+ [extracellular] + triphosphate [extracellular] <=> H+ [cytoplasm] + triphosphate [cytoplasm]
   Note: added after the Biolog update (PR #149); seed:rxn05717;triphosphate_P Source

120. Cytidine- 2'- Monophosphate transport in via proton symport
   H+ [extracellular] + cytidine 2'-phosphate [extracellular] <=> H+ [cytoplasm] + cytidine 2'-phosphate [cytoplasm]
   Note: added after the Biolog update (PR #149); seed:rxn05724;cytidine 2'-phosphate_P Source

121. 2',3'-Cyclic UMP transport in via proton symport
   H+ [extracellular] + 2',3'-cyclic UMP [extracellular] <=> H+ [cytoplasm] + 2',3'-cyclic UMP [cytoplasm]
   Note: added after the Biolog update (PR #149); seed:rxn11402;2',3'-cyclic UMP_P Source

122. 3-Sulfino-L-alanine transport via proton antiport
   H+ [extracellular] + 3-sulfino-L-alanine [extracellular] <=> H+ [cytoplasm] + 3-sulfino-L-alanine [cytoplasm]
   Note: added after the Biolog update (PR #149); seed:rxn12567;3-sulfino-L-alanine_S Source

123. 3AMP transport via diffusion (extracellular to periplasm)
   3'-AMP [extracellular] <=> 3'-AMP [cytoplasm]
   Note: added after the Biolog update (PR #149); seed:rxn07973;3'-AMP_P Source

124. Palatinose transport in via proton symport
   H+ [extracellular] + 6-O-alpha-D-glucopyranosyl-D-fructofuranose [extracellular] <=> H+ [cytoplasm] + 6-O-alpha-D-glucopyranosyl-D-fructofuranose [cytoplasm]
   Note: added after the Biolog update (PR #149); seed:rxn05629;6-O-alpha-D-glucopyranosyl-D-fructofuranose_C Source

125. Acetylcysteine transport via proton symport
   H+ [extracellular] + N-acetyl-L-cysteine [extracellular] <=> H+ [cytoplasm] + N-acetyl-L-cysteine [cytoplasm]
   Note: added after the Biolog update (PR #149); seed:rxn12528;N-acetyl-L-cysteine_S Source

126. etrathionate transport via diffusion
   tetrathionate [extracellular] <=> tetrathionate [cytoplasm]
   Note: added after the Biolog update (PR #149); bigg:TETtex;tetrathionate_S Source

127. 5-Dehydro-D-gluconate transport via proton symport
   H+ [extracellular] + 5-dehydro-D-gluconate [extracellular] <=> H+ [cytoplasm] + 5-dehydro-D-gluconate [cytoplasm]
   Note: added after the Biolog update (PR #149); rhea:28819;5-dehydro-D-gluconate_C Source

128. 2',3'-Cyclic CMP transport in via proton symport
   H+ [extracellular] + 2',3'-cyclic CMP [extracellular] <=> H+ [cytoplasm] + 2',3'-cyclic CMP [cytoplasm]
   Note: added after the Biolog update (PR #149); seed:rxn11401;2',3'-cyclic CMP_P Source

129. Methanol diffusion
   methanol [cytoplasm] => methanol [extracellular]
   Note: added after the Biolog update (PR #149); rhea:34871;methyl alpha-D-glucopyranoside_C Source

130. alpha-Methyl-D-glucoside transport via proton symport
   H+ [extracellular] + methyl alpha-D-glucopyranoside [extracellular] <=> H+ [cytoplasm] + methyl alpha-D-glucopyranoside [cytoplasm]
   Note: added after the Biolog update (PR #149); seed:rxn12524;methyl alpha-D-glucopyranoside_C Source | MetaNetX ID curated (PR #220)

131. D-tagatose uptake via diffusion
   D-tagatose [extracellular] <=> D-tagatose [cytoplasm]
   Genes: HXT15 or HXT7 or HXT6 or HXT3 or HXT13 or HXT10 or HXT4 or HXT1 or HXT5 or HXT8 or HXT9 or HXT16 or HXT2 or HXT17 or HXT11
   Note: added after the Biolog update (PR #149); D-tagatose_C Source

132. glycerol 1-phosphate transport
   glycerol 1-phosphate [extracellular] <=> glycerol 1-phosphate [cytoplasm]
   Note: added after the Biolog update (PR #149); glycerol 1-phosphate_P Source

133. D-O-Phosphoserine transport in/out via proton symport
   H+ [extracellular] + O-phosphonatooxy-D-serine(2-) [extracellular] <=> H+ [cytoplasm] + O-phosphonatooxy-D-serine(2-) [cytoplasm]
   Note: added after the Biolog update (PR #149); seed:rxn05639;O-phosphonatooxy-D-serine(2-)_P Source

134. L-Cysteate transport via proton symport
   H+ [extracellular] + L-cysteate [extracellular] <=> H+ [cytoplasm] + L-cysteate [cytoplasm]
   Note: added after the Biolog update (PR #149); seed:rxn12602;L-cysteate_S Source

135. 2-Hydroxyethanesulfonate transport via proton symport
   H+ [extracellular] + 2-hydroxyethane-1-sulfonate [extracellular] <=> H+ [cytoplasm] + 2-hydroxyethane-1-sulfonate [cytoplasm]
   Note: added after the Biolog update (PR #149); seed:rxn12535;2-hydroxyethane-1-sulfonate_S Source

136. 3-Oxalomalate transport via proton symport
   H+ [extracellular] + 3-oxalomalate(3-) [extracellular] <=> H+ [cytoplasm] + 3-oxalomalate(3-) [cytoplasm]
   Note: added after the Biolog update (PR #149); seed:rxn12545;3-oxalomalate(3-)_C Source

137. N-Acetylmethionine transport via proton symport
   H+ [extracellular] + N(alpha)-acetyl-L-methionine [extracellular] <=> H+ [cytoplasm] + N(alpha)-acetyl-L-methionine [cytoplasm]
   Note: added after the Biolog update (PR #149); seed:rxn12570;N(alpha)-acetyl-L-methionine_S Source

138. Phosphotyrosine transport via proton symport
   H+ [extracellular] + O(4)-phospho-L-tyrosine [extracellular] <=> H+ [cytoplasm] + O(4)-phospho-L-tyrosine [cytoplasm]
   Note: added after the Biolog update (PR #149); seed:rxn12580;O(4)-phospho-L-tyrosine_P Source

139. thymidine 3-monophosphate transport
   thymidine 3'-monophosphate [extracellular] <=> thymidine 3'-monophosphate [cytoplasm]
   Note: added after the Biolog update (PR #149); thymidine 3'-monophosphate_P Source

140. thymidine 5-monophosphate transport
   thymidine 5'-monophosphate [extracellular] <=> thymidine 5'-monophosphate [cytoplasm]
   Note: added after the Biolog update (PR #149); thymidine 5'-monophosphate_P Source

141. 23cGMP transport via diffusion (extracellular to periplasm)
   2',3'-cyclic GMP [extracellular] <=> 2',3'-cyclic GMP [cytoplasm]
   Note: added after the Biolog update (PR #149); seed:rxn07927;2',3'-cyclic GMP_P Source

142. D-Glycerate 2-phosphate transport in/out via proton symport
   H+ [extracellular] + 2-phospho-D-glyceric acid [extracellular] <=> 2-phospho-D-glyceric acid [cytoplasm] + H+ [cytoplasm]
   Note: added after the Biolog update (PR #149); seed:rxn05474;2-phospho-D-glyceric acid_P Source

143. 3-Phospho-D-glycerate transport in/out via proton symport
   H+ [extracellular] + 3-phosphonato-D-glycerate(3-) [extracellular] <=> 3-phosphonato-D-glycerate(3-) [cytoplasm] + H+ [cytoplasm]
   Note: added after the Biolog update (PR #149); seed:rxn05479;3-phosphonato-D-glycerate(3-)_P Source

144. D-glucose 1-phosphate transport via diffusion
   D-glucose 1-phosphate [extracellular] <=> D-glucose 1-phosphate [cytoplasm]
   Note: added after the Biolog update (PR #149); seed:rxn08545;D-glucose 1-phosphate_P Source

145. carbamoyl phosphate nuclear transport via diffusion
   carbamoyl phosphate [extracellular] <=> carbamoyl phosphate [cytoplasm]
   Note: added after the Biolog update (PR #149); seed:rxn09823;carbamoyl phosphate_P Source

146. O-Phospho-L-serine transport in via proton symport
   H+ [extracellular] + 3-phospho-serine [extracellular] <=> 3-phospho-serine [cytoplasm] + H+ [cytoplasm]
   Note: added after the Biolog update (PR #149); seed:rxn05640;3-phospho-serine_P Source

147. GMP transport via proton symport
   H+ [extracellular] + GMP [extracellular] <=> GMP [cytoplasm] + H+ [cytoplasm]
   Note: added after the Biolog update (PR #149); seed:rxn05471;GMP_P Source

148. myo-inositol phosphate transport via diffusion (extracellular to periplasm)
   myo-inositol hexakisphosphate [extracellular] <=> myo-inositol hexakisphosphate [cytoplasm]
   Note: added after the Biolog update (PR #149); seed:rxn08925;myo-inositol hexakisphosphate_P Source

149. D-glucose 6-phosphate transport
   D-glucose 6-phosphate [extracellular] <=> D-glucose 6-phosphate [cytoplasm]
   Note: added after the Biolog update (PR #149); bigg:G6Ptex;D-glucose 6-phosphate_P Source | MetaNetX ID curated (PR #220)

150. UMP transport
   UMP [extracellular] <=> UMP [cytoplasm]
   Note: added after the Biolog update (PR #149); rhea:27926;UMP_P Source

151. Phosphoenolpyruvate transport in via proton symport
   H+ [extracellular] + phosphoenolpyruvate [extracellular] <=> H+ [cytoplasm] + phosphoenolpyruvate [cytoplasm]
   Note: added after the Biolog update (PR #149); seed:rxn05630;phosphoenolpyruvate_P Source

152. Mannose 6-phosphate transport via diffusion (extracellular to periplasm)
   D-mannose 6-phosphate [extracellular] <=> D-mannose 6-phosphate [cytoplasm]
   Note: added after the Biolog update (PR #149); seed:rxn08880;D-mannose 6-phosphate_P Source

153. 6-Phospho-D-gluconate transport in/out via proton symport
   H+ [extracellular] + 6-phospho-D-gluconate [extracellular] <=> 6-phospho-D-gluconate [cytoplasm] + H+ [cytoplasm]
   Note: added after the Biolog update (PR #149); seed:rxn05482;6-phospho-D-gluconate_P Source

154. MAN1P transport in/out via proton symport
   H+ [extracellular] + D-mannose 1-phosphate [extracellular] <=> D-mannose 1-phosphate [cytoplasm] + H+ [cytoplasm]
   Note: added after the Biolog update (PR #149); seed:rxn05609;D-mannose 1-phosphate_P Source

155. Pyrophosphate transport in via proton symport
   2 H+ [extracellular] + diphosphate [extracellular] <=> diphosphate [cytoplasm] + 2 H+ [cytoplasm]
   Note: added after the Biolog update (PR #149); seed:rxn11395;diphosphate_P Source

156. Choline phosphate intracellular transport
   choline phosphate [extracellular] <=> choline phosphate [cytoplasm]
   Note: added after the Biolog update (PR #149); choline phosphate_P Source

157. thiosulfate transport
   thiosulfate [extracellular] <=> thiosulfate [cytoplasm]
   Note: added after the Biolog update (PR #149); rhea:32807;thiosulfate_S Source

158. AMP transport in/out via proton symport
   H+ [extracellular] + AMP [extracellular] <=> AMP [cytoplasm] + H+ [cytoplasm]
   Note: added after the Biolog update (PR #149); seed:rxn05497;AMP_P Source

159. 23cAMP transport via diffusion (extracellular to periplasm)
   2',3'-cyclic AMP [extracellular] <=> 2',3'-cyclic AMP [cytoplasm]
   Note: added after the Biolog update (PR #149); seed:rxn07925;2',3'-cyclic AMP_P Source

160. Adenosine- 2'-Monophosphate transport in via proton symport
   H+ [extracellular] + adenosine 2'-phosphate [extracellular] <=> adenosine 2'-phosphate [cytoplasm] + H+ [cytoplasm]
   Note: added after the Biolog update (PR #149); seed:rxn05721;CMP_P Source

161. CMP transport in/out via proton symport
   H+ [extracellular] + CMP [extracellular] <=> CMP [cytoplasm] + H+ [cytoplasm]
   Note: added after the Biolog update (PR #149); seed:rxn05525;CMP_P Source

162. D-glucosamine transport via diffusion (extracellular to periplasm)
   D-Glucosamine [extracellular] <=> D-Glucosamine [cytoplasm]
   Note: added after the Biolog update (PR #149); seed:rxn08593;D-Glucosamine_C Source

163. Dihydroxyacetone transport via facilitated diffusion
   glycerone [extracellular] <=> glycerone [cytoplasm]
   Note: added after the Biolog update (PR #149); seed:rxn05532;glycerone_C Source

164. N-acetyl-L-glutamate transport
   N-acetyl-L-glutamate [extracellular] <=> N-acetyl-L-glutamate [cytoplasm]
   Note: added after the Biolog update (PR #149); N-acetyl-L-glutamate_N Source

165. Lipoamide transport via proton symport
   H+ [extracellular] + lipoamide [extracellular] <=> H+ [cytoplasm] + lipoamide [cytoplasm]
   Note: added after the Biolog update (PR #149); seed:rxn12577;lipoamide_S Source

166. L-methionine S-oxide transport via diffusion (extracellular)
   L-Methionine S-oxide [extracellular] <=> L-Methionine S-oxide [cytoplasm]
   Note: added after the Biolog update (PR #149); seed:rxn08915;L-Methionine S-oxide_S Source

167. Cysteamine transport via proton antiport
   H+ [extracellular] + cysteamine [extracellular] <=> H+ [cytoplasm] + cysteamine [cytoplasm]
   Note: added after the Biolog update (PR #149); seed:rxn12622;cysteamine S-phosphate_P Source

168. Ca(2+) transport
   H+ [extracellular] + Ca(2+) [extracellular] <=> H+ [cytoplasm] + Ca(2+) [cytoplasm]
   Genes: SMF1
   Note: added for BiomassUpdate (PR #174)

169. chloride transport
   chloride [extracellular] <=> chloride [cytoplasm]
   Genes: BOR1
   Note: added for BiomassUpdate (PR #174)

170. Cu2(+) transport
   H+ [extracellular] + Cu2(+) [extracellular] <=> H+ [cytoplasm] + Cu2(+) [cytoplasm]
   Genes: SMF1
   Note: added for BiomassUpdate (PR #174)

171. Mn(2+) transport
   H+ [extracellular] + Mn(2+) [extracellular] <=> H+ [cytoplasm] + Mn(2+) [cytoplasm]
   Genes: ALR1
   Note: added for BiomassUpdate (PR #174)

172. Zn(2+) transport
   H+ [extracellular] + Zn(2+) [extracellular] <=> H+ [cytoplasm] + Zn(2+) [cytoplasm]
   Genes: ZRT1 or ZRT2
   Note: added for BiomassUpdate (PR #174)

173. Mg(2+) transport
   H+ [extracellular] + Mg(2+) [extracellular] <=> H+ [cytoplasm] + Mg(2+) [cytoplasm]
   Genes: HIP1 or ALR1
   Note: added for BiomassUpdate (PR #174)

174. ethyl hexanoate transport
   ethyl hexanoate [cytoplasm] <=> ethyl hexanoate [extracellular]
   Note: added for FA ester pathways (PR #190)

175. ethyl octanoate transport
   ethyl octanoate [cytoplasm] <=> ethyl octanoate [extracellular]
   Note: added for FA ester pathways (PR #190)

176. ethyl butanoate transport
   ethyl butanoate [cytoplasm] <=> ethyl butanoate [extracellular]
   Note: added for FA ester pathways (PR #190)

177. hexyl acetate transport
   hexyl acetate [cytoplasm] => hexyl acetate [extracellular]
   Note: added for FA ester pathways (PR #190)

178. ethyl decanoate transport
   ethyl decanoate [cytoplasm] => ethyl decanoate [extracellular]
   Note: added for FA ester pathways (PR #190)

179. propanal transport, cytosol
   propanal [cytoplasm] <=> propanal [extracellular]
   Note: added for FA ester pathways (PR #190)

180. 1-propyl alcohol transport, cytosol
   propanol [cytoplasm] <=> propanol [extracellular]
   Note: added for FA ester pathways (PR #190)

181. methional transport, cytosol
   methional [cytoplasm] <=> methional [extracellular]
   Note: added for FA ester pathways (PR #190)

182. methionol transport, cytosol
   methionol [cytoplasm] <=> methionol [extracellular]
   Note: added for FA ester pathways (PR #190)

183. (4-hydroxyphenyl)acetaldehyde transport, cytosol
   (4-hydroxyphenyl)acetaldehyde [cytoplasm] <=> (4-hydroxyphenyl)acetaldehyde [extracellular]
   Note: added for FA ester pathways (PR #190)

184. tyrosol transport, cytosol
   tyrosol [cytoplasm] <=> tyrosol [extracellular]
   Note: added for FA ester pathways (PR #190)

185. tyrosyl acetate transport
   tyrosyl acetate [cytoplasm] => tyrosyl acetate [extracellular]
   Note: added for FA ester pathways (PR #190)

186. methionyl acetate transport
   methionyl acetate [cytoplasm] => methionyl acetate [extracellular]
   Note: added for FA ester pathways (PR #190)

187. propyl acetate transport
   propyl acetate [cytoplasm] => propyl acetate [extracellular]
   Note: added for FA ester pathways (PR #190)

188. ethyl-(2S)-lactate transport
   ethyl (2S)-lactate [cytoplasm] <=> ethyl (2S)-lactate [extracellular]
   Note: Volatile esters and polyphosphate curation (PR #337)

189. ethyl-(2R)-lactate transport
   ethyl (2R)-lactate [cytoplasm] <=> ethyl (2R)-lactate [extracellular]
   Note: Volatile esters and polyphosphate curation (PR #337)

190. diethyl-succinate transport
   diethyl succinate [cytoplasm] <=> diethyl succinate [extracellular]
   Note: Volatile esters and polyphosphate curation (PR #337)

191. monoethyl-succinate transport
   monoethyl succinate [cytoplasm] <=> monoethyl succinate [extracellular]
   Note: Volatile esters and polyphosphate curation (PR #337)

192. ethyl-benzoate transport
   ethyl benzoate [cytoplasm] <=> ethyl benzoate [extracellular]
   Note: Volatile esters and polyphosphate curation (PR #337)

193. ethyl-pyruvate transport
   ethyl pyruvate [cytoplasm] <=> ethyl pyruvate [extracellular]
   Note: Volatile esters and polyphosphate curation (PR #337)

194. benzyl-acetate transport
   benzyl acetate [cytoplasm] <=> benzyl acetate [extracellular]
   Note: Volatile esters and polyphosphate curation (PR #337)

195. ethyl-isobutyrate transport
   ethyl isobutyrate [cytoplasm] <=> ethyl isobutyrate [extracellular]
   Note: Volatile esters and polyphosphate curation (PR #337)

196. ethyl-2-methylbutyrate transport
   ethyl 2-methylbutyrate [cytoplasm] <=> ethyl 2-methylbutyrate [extracellular]
   Note: Volatile esters and polyphosphate curation (PR #337)

Subsystem: Transport [c, e]